Pentose phosphate pathway - Caloramator sp. Dgby_cultured_2
KEGG pathway cald00030
Organism: Caloramator sp. Dgby_cultured_2 (Prokaryotes > Bacteria > Clostridia > Caloramator)
Projected from a reference pathway through KEGG orthologs, so not all of it need apply to this organism.
Class: Metabolism > Carbohydrate metabolism

Pentose phosphate pathway (Pentose phosphate cycle) (module M00004, partly present)
1) beta-D-Glucose 6-phosphate => D-Glucono-1,5-lactone 6-phosphate. Reaction R02736 or R10907. No gene is listed for this step.
2) D-Glucono-1,5-lactone 6-phosphate => 6-Phospho-D-gluconate. Reaction R02035. No gene is listed for this step.
3) 6-Phospho-D-gluconate => D-Ribulose 5-phosphate. Reaction R01528 or R10221. No gene is listed for this step.
4) D-Ribulose 5-phosphate <=> D-Xylulose 5-phosphate (R01529, EC 5.1.3.1). Catalysed by ribulose-phosphate 3-epimerase: rpe (PWK10_06605).
5) From the product of step 3: D-Ribulose 5-phosphate <=> D-Ribose 5-phosphate. Reaction R01056. No gene is listed for this step.
6) D-Ribose 5-phosphate + D-Xylulose 5-phosphate <=> Sedoheptulose 7-phosphate + D-Glyceraldehyde 3-phosphate. Sedoheptulose 7-phosphate + D-Glyceraldehyde 3-phosphate <=> D-Ribose 5-phosphate + D-Xylulose 5-phosphate (R01641, EC 2.2.1.1). Catalysed by transketolase: PWK10_02440.
7) Sedoheptulose 7-phosphate + D-Glyceraldehyde 3-phosphate <=> D-Erythrose 4-phosphate + D-Fructose 6-phosphate (R08575, EC 2.2.1.2). Catalysed by transaldolase: fsa (PWK10_13565).
8) D-Erythrose 4-phosphate + D-Xylulose 5-phosphate <=> D-Fructose 6-phosphate + D-Glyceraldehyde 3-phosphate. D-Fructose 6-phosphate + D-Glyceraldehyde 3-phosphate <=> D-Erythrose 4-phosphate + D-Xylulose 5-phosphate (R01067, EC 2.2.1.1). Catalysed by transketolase: PWK10_02440.
9) D-Fructose 6-phosphate <=> alpha-D-Glucose 6-phosphate. alpha-D-Glucose 6-phosphate <=> D-Fructose 6-phosphate (R13199, EC 5.3.1.9). Catalysed by glucose-6-phosphate isomerase: PWK10_04020.
10) alpha-D-Glucose 6-phosphate <=> beta-D-Glucose 6-phosphate (R02739, EC 5.3.1.9). Catalysed by glucose-6-phosphate isomerase: PWK10_04020.

Formaldehyde assimilation, ribulose monophosphate pathway (module M00345, partly present)
1) D-Ribulose 5-phosphate + Formaldehyde <=> D-arabino-Hex-3-ulose 6-phosphate. Reaction R05338. No gene is listed for this step.
2) D-arabino-Hex-3-ulose 6-phosphate <=> D-Fructose 6-phosphate. Reaction R05339. No gene is listed for this step.
3) D-Fructose 6-phosphate => D-Fructose 1,6-bisphosphate. ATP + D-Fructose 6-phosphate <=> ADP + D-Fructose 1,6-bisphosphate (R00756, EC 2.7.1.11). Catalysed by 6-phosphofructokinase 1: pfkA (PWK10_02720); ATP-dependent phosphofructokinase / diphosphate-dependent phosphofructokinase: PWK10_17065.
4) D-Fructose 1,6-bisphosphate <=> D-Glyceraldehyde 3-phosphate. D-Fructose 1,6-bisphosphate <=> Glycerone phosphate + D-Glyceraldehyde 3-phosphate (R01068, EC 4.1.2.13). Catalysed by fructose-bisphosphate aldolase, class II: fba (PWK10_04200).

Further reactions
- D-Ribose 5-phosphate <=> 5-Phospho-alpha-D-ribose 1-diphosphate. ATP + D-Ribose 5-phosphate <=> AMP + 5-Phospho-alpha-D-ribose 1-diphosphate (R01049, EC 2.7.6.1). Catalysed by ribose-phosphate pyrophosphokinase: PWK10_17850.
- D-Glyceraldehyde => D-Glycerate. D-Glyceraldehyde + H2O + Oxidized ferredoxin <=> D-Glycerate + H+ + Reduced ferredoxin (R08571, EC 1.2.7.5). Catalysed by aldehyde:ferredoxin oxidoreductase: PWK10_10685.
- D-Fructose 6-phosphate <=> D-Fructose 1,6-bisphosphate. Diphosphate + D-Fructose 6-phosphate <=> Orthophosphate + D-Fructose 1,6-bisphosphate (R00764, EC 2.7.1.90). Catalysed by ATP-dependent phosphofructokinase / diphosphate-dependent phosphofructokinase: PWK10_17065.
- alpha-D-Glucose 6-phosphate <=> beta-D-Fructose 6-phosphate (R02740, EC 5.3.1.9). Catalysed by glucose-6-phosphate isomerase: PWK10_04020.
- alpha-D-Ribose 1-phosphate <=> D-Ribose 5-phosphate (R01057, EC 5.4.2.2). Catalysed by phosphoglucomutase: PWK10_09565.

Modules complete in this genome
- PRPP biosynthesis, ribose-5P => PRPP (M00005)
